Pentose and glucuronate interconversions in Streptococcus gallolyticus subsp gallolyticus ATCC 43143
Subsystem of AGORA2 Streptococcus gallolyticus subsp gallolyticus ATCC 43143, a genome-scale metabolic model of Streptococcus gallolyticus subsp gallolyticus ATCC 43143, version 2.01. It holds 7 reactions and 7 genes.

- D-ribulose 5-phosphate(2-) <=> D-Arabinose 5-phosphate in the cytosol. arabinose-5-phosphate isomerase (EC 5.3.1.13), encoded by g.3836.peg.1938.
- L-arabinitol + NADP+ <=> L-arabinose + H+ + NADPH in the cytosol. L-arabinitol:NADP oxidoreductase (EC 1.1.1.21), encoded by g.3836.peg.875.
- L-arabinose <=> L-Ribulose in the cytosol. L-arabinose isomerase (EC 5.3.1.4), encoded by g.3836.peg.1911.
- D-ribose <=> D-ribulose in the cytosol. D ribose aldose ketose isomerase, encoded by g.3836.peg.1189.
- L-Ribulose 5-phosphate <=> L-Xylulose 5-phosphate in the cytosol. L-ribulose-5-phosphate 3-epimerase (EC 5.1.3.22, 5.-.-.-), encoded by 981539.3.1996_38.peg.
- L-Ribulose 5-phosphate <=> D-xylulose 5-phosphate(2-) in the cytosol. L-ribulose-phosphate 4-epimerase (EC 5.1.3.4), encoded by g.3836.peg.1611.
- aldehydo-D-xylose <=> D-xylulose in the cytosol. xylose isomerase (EC 5.3.1.5), encoded by g.3836.peg.1345.

Genes: g.3836.peg.1938, g.3836.peg.875, g.3836.peg.1911, g.3836.peg.1189, 981539.3.1996_38.peg, g.3836.peg.1611, g.3836.peg.1345